Polyketide sugar unit biosynthesis in Bifidobacterium longum (strain NCC 2705)
Subsystem of Path2Models BMID000000140459, a genome-scale metabolic model of Bifidobacterium longum (strain NCC 2705). It holds 4 reactions and 6 genes.
The model assigns no subsystems; reactions are grouped by the KEGG pathway of their KEGG reaction, so a group may be only a fragment of its pathway. Arrows are two-way because the pipeline did not curate directions.

1. dTDP-6-deoxy-L-talose:NADP+ 4-oxidoreductase (MNXR19172_i), EC 1.1.1.133, 1.1.1.134
   H(+) + dTDP-4-dehydro-6-deoxy-L-mannose(2-) + NADPH <-> NADP(+) + dTDP-6-deoxy-beta-L-mannose  (intracellular)
   Genes: BL0228
   KEGG R02776, R02777

2. dTDP-4-dehydro-6-deoxy-D-glucose 3,5-epimerase (MNXR20325_i), EC 5.1.3.13
   dTDP-4-dehydro-6-deoxy-L-mannose(2-) <-> dTDP-4-dehydro-6-deoxy-alpha-D-glucose  (intracellular)
   Genes: BL0228
   KEGG R06514

3. dTDPglucose 4,6-hydro-lyase (MNXR5009_i), EC 4.2.1.46
   H2O + dTDP-4-dehydro-6-deoxy-alpha-D-glucose <-> dTDP-alpha-D-glucose  (intracellular)
   Genes: BL0229 or BL1244 or MetaCyc_GI1E_1458_MONOMER
   KEGG R06513

4. dTTP:alpha-D-glucose-1-phosphate thymidylyltransferase (MNXR31449_i), EC 2.7.7.24, 2.7.7.33
   H(+) + diphosphate(3-) + dTDP-alpha-D-glucose <-> H(+) + dTTP(3-) + alpha-D-glucose 1-phosphate(2-)  (intracellular)
   Genes: BL0227 or MetaCyc_GI1E_907_MONOMER
   KEGG R02328

Genes: BL0228, BL0229, BL1244, MetaCyc_GI1E_1458_MONOMER, BL0227, MetaCyc_GI1E_907_MONOMER